A KEGG organism pathway
Organism: Legionella pneumophila Paris (serogroup 1) (Prokaryotes > Bacteria > other Gammaproteobacteria > Legionella)
The steps and any description are KEGG's general ones. This genome's genes are matched to them by orthology.

## Interactions and regulation (reference wiring, genes placed by orthology)
  lidA is linked to 1-Phosphatidyl-1D-myo-inositol 4-phosphate (relation type not given).
  sidC is linked to 1-Phosphatidyl-1D-myo-inositol 4-phosphate (relation type not given).

## Genes
  sdeA (lpp2096): hypothetical protein [K15473]
  lpp2583: hypothetical protein [K11022]
  enhC (lpp2692): enhanced entry protein EnhC [K15474]
  lpp2174: hypothetical protein [K15475]
  lvhB2 (lpp0169): Legionella vir homologue protein [K03197]
  htpB (lpp0743): 60 kDa chaperonin (Protein Cpn60)(groEL protein)(Heat shock protein B). [K04077; EC 5.6.1.7]
  lpp2888: hypothetical protein [K15477]
  lpp2865: hypothetical protein [K15478]
  ralF (lpp1932): RalF protein, translocated into host cells by the Dot/Icm system [K15479]
  lidA (lpp1002): LidA protein, substrate of the Dot/Icm system [K15481]
  sidC (lpp2579): SidC protein (substrate of the Dot/Icm system) [K15482]
  sdhA (lpp0595): succinate dehydrogenase flavoprotein subunit [K00239; EC 1.3.5.1]
  sidF (lpp2637): Substrate of the Dot/Icm system [K15484]
  lpp1439: hypothetical protein [K15486; EC 2.7.1.-]
  sdbA (lpp0349): SdbA protein, putative substrate of the Dot/Icm system [K15487]
  lpp2887: hypothetical protein [K15488]
  lpp1322: hypothetical protein [K15490]
  lpp1444: hypothetical protein [K15490]
  lpp2572: hypothetical protein [K15491]
  lpp1837: hypothetical protein [K03596]
  lepB (lpp2555): effector protein B, substrate of the Dot/Icm secretion system [K15492]
  flaA (lpp1294): flagelline [K02406]

The pathway described above: Legionellosis - Legionella pneumophila Paris (serogroup 1)
KEGG pathway lpp05134
Class: Human Diseases > Infectious disease: bacterial

Legionellosis is a potentially fatal infectious disease caused by the bacterium Legionella pneumophila and other legionella species. Two distinct clinical and epidemiological syndromes are associated with Legionella species: Legionnaires' disease is the more severe form of the infection, which may involve pneumonia, and Pontiac fever is a milder respiratory illness. The pathogenesis of L. pneumophila is derived from its growth within lung macrophages. One of the L. pneumophila's type IV secretion systems, the Dot/Icm secretion system, is of critical importance for its ability to replicate and to cause disease. The Dot/Icm substrates modulate multiple host cell processes and in particular, redirect trafficking of the L. pneumophila phagosome and mediate its conversion into an ER-derived organelle competent for intracellular bacterial replication. L. pneumophila also manipulates host cell death and survival pathways in a way that allows continued intracellular replication.
